Path2Models BMID000000141896: Aflatoxin biosynthesis
Organism: Deinococcus maricopensis (strain DSM 21211 / LMG 22137 / NRRL B-23946 / LB-34)
1 reaction and 3 genes.
The model assigns no subsystems; reactions are grouped by the KEGG pathway of their KEGG reaction, so a group may be only a fragment of its pathway. Arrows are two-way because the pipeline did not curate directions.

- H(+) + malonyl-CoA(5-) + ADP + phosphate <=> acetyl-CoA(4-) + ATP + bicarbonate in the intracellular. Acetyl-CoA:carbon-dioxide ligase (ADP-forming) (EC 6.4.1.2), encoded by Deima_0758 or Deima_0759 or Deima_2116.